70255.15 (emmamglass/ProbioticsAndWomensHealth): Xylene degradation
Organism: Staphylococcus condimenti
7 reactions and 3 genes.
The model file names no subsystems; reactions are grouped by the subsystem or pathway that their identifiers have in BiGG, VMH, KEGG or MetaCyc, so a group may be only a fragment of its pathway.
The model names genes by KEGG entries, such as scv:A4G25_03360. These are probably homologs, not this organism's own genes.

1. 4-Methylcatechol:oxygen 2,3-oxidoreductase(decyclizing), EC 1.13.11.2
   4-Methylcatechol + O2 => 2-Hydroxy-5-methyl-cis,cis-muconic semialdehyde + H+  (cytosol)
   Genes: scv:A4G25_03360

2. 3-Methylcatechol:oxygen 2,3-oxidoreductase(decyclizing), EC 1.13.11.2
   3-Methylcatechol + O2 => 2-Hydroxy-6-oxo-hept-2,4-dienoate + H+  (cytosol)
   Genes: scv:A4G25_03360

3. rxn03603, EC 1.14.12.-
   Toluate + NADPH + O2 + H+ => 4-Methylcyclohexa-3,5-diene-1,2-cis-diol-1-carboxylic acid + NADP  (cytosol)
   Genes: msr:AU15_22125

4. rxn03728, EC 1.14.12.-
   o-Toluate + NADH + O2 + H+ => 1,2-Dihydroxy-6-methylcyclohexa-3,5-dienecarboxylate + NAD  (cytosol)
   Genes: msr:AU15_22125

5. benzoate 1,2-dioxygenase, EC 1.14.12.-
   NADH + O2 + H+ + Toluate => 4-Methylcyclohexa-3,5-diene-1,2-cis-diol-1-carboxylic acid + NAD  (cytosol)
   Genes: msr:AU15_22125

6. benzoate 1,2-dioxygenase, EC 1.14.12.-
   m-toluate + NADH + O2 + H+ => 1,2-Dihydroxy-3-methylcyclohexa-3,5-dienecarboxylate + NAD  (cytosol)
   Genes: msr:AU15_22125

7. 2-Hydroxy-5-Methyl-Cis,Cis-Muconate 2-Oxo-5-Methyl-Cis-Muconate Isomerase, EC 5.3.2.-
   2-Hydroxy-5-methyl-cis,cis-muconate <=> 2-Oxo-5-methyl-cis-muconate  (cytosol)
   Genes: scv:A4G25_02435

Genes: scv:A4G25_03360, msr:AU15_22125, scv:A4G25_02435